A KEGG organism pathway
Organism: Streptomyces anulatus (Prokaryotes > Bacteria > Actinomycetota > Streptomyces)
Projected from a reference pathway through KEGG orthologs, so not all of it need apply to this organism.
Only part of this genome's gene assignments is listed here.

## Reaction sequence 1
(1) Sulfate => Adenylyl sulfate. ATP + Sulfate <=> Diphosphate + Adenylyl sulfate (R00529, EC 2.7.7.4). Catalysed by sulfate adenylyltransferase subunit 1: KZO11_30355; sulfate adenylyltransferase subunit 2: cysD (KZO11_30360).
(2) Adenylyl sulfate => 3'-Phosphoadenylyl sulfate. ATP + Adenylyl sulfate <=> ADP + 3'-Phosphoadenylyl sulfate (R00509, EC 2.7.1.25). Catalysed by adenylylsulfate kinase: cysC (KZO11_30365).
(3) 3'-Phosphoadenylyl sulfate => Sulfite. Thioredoxin + 3'-Phosphoadenylyl sulfate <=> Thioredoxin disulfide + Sulfite + Adenosine 3',5'-bisphosphate (R02021, EC 1.8.4.8). Catalysed by phosphoadenosine phosphosulfate reductase: KZO11_30370.
(4) Sulfite => Hydrogen sulfide. Hydrogen sulfide + 3 NADP+ + 3 H2O <=> Sulfite + 3 NADPH + 3 H+ (R00858, EC 1.8.1.2). Catalysed by sulfite reductase (NADPH) flavoprotein alpha-component: KZO11_03920. Alternatively: Hydrogen sulfide + 6 Oxidized ferredoxin + 3 H2O <=> Sulfite + 6 Reduced ferredoxin + 6 H+ (R00859, EC 1.8.7.1). Catalysed by sulfite reductase (ferredoxin): KZO11_30380.

The pathway described above: Sulfur cycle - Streptomyces anulatus
KEGG pathway sanl01320
Class: Pathway map

## Modules complete in this genome
  Assimilatory sulfate reduction, sulfate => H2S (M00176)
